Pantothenate and CoA biosynthesis in Escherichia coli O157:H7 str. EDL933
Subsystem of Path2Models BMID000000141006, a genome-scale metabolic model of Escherichia coli O157:H7 str. EDL933. It holds 21 reactions and 26 genes.
The model assigns no subsystems; reactions are grouped by the KEGG pathway of their KEGG reaction, so a group may be only a fragment of its pathway. Arrows are two-way because the pipeline did not curate directions.

- H2O + 5,6-dihydrouracil <-> H(+) + N-carbamoyl-beta-alaninate in the intracellular. 5,6-Dihydrouracil amidohydrolase (EC 3.5.2.2), encoded by Z4212.
- H(+) + 2 pyruvate <-> CO(2) + 2-acetyllactate in the intracellular. pyruvate:pyruvate acetaldehydetransferase (decarboxylating) (EC 2.2.1.6, 4.1.3.18), encoded by Z0087 or Z0088 or Z5164 or Z5165 or Z5279 or Z5280.
- H(+) + 2-acetyllactate + NADPH <-> NADP(+) + 2,3-dihydroxy-3-methylbutanoate in the intracellular. 2,3-Dihydroxy-3-methylbutanoate:NADP+ oxidoreductase (isomerizing) (EC 1.1.1.86), encoded by Z5285.
- 2,3-dihydroxy-3-methylbutanoate <-> H2O + 3-methyl-2-oxobutanoate in the intracellular. 2,3-Dihydroxy-3-methylbutanoate hydro-lyase (EC 4.2.1.9), encoded by Z5282.
- 3-methyl-2-oxobutanoate + L-glutamate <-> L-valine zwitterion + 2-oxoglutarate in the intracellular. L-Valine:2-oxoglutarate aminotransferase (EC 2.6.1.42, 2.6.1.6), encoded by Z5281 or Z3551 or Z4997.
- (6R)-5,10-methylenetetrahydrofolate + H2O + 3-methyl-2-oxobutanoate <-> (6S)-5,6,7,8-tetrahydrofolate + 2-dehydropantoate in the intracellular. 5,10-Methylenetetrahydrofolate:3-methyl-2-oxobutanoate hydroxymethyltransferase (EC 2.1.2.11), encoded by Z0145.
- H(+) + NADPH + 2-dehydropantoate <-> NADP(+) + (R)-pantoate in the intracellular. (R)-Pantoate:NADP+ 2-oxidoreductase (EC 1.1.1.169), encoded by Z0528.
- H(+) + diphosphate(3-) + AMP + (R)-pantothenate <-> beta-alanine zwitterion + ATP + (R)-pantoate in the intracellular. (R)-Pantoate:beta-alanine ligase (AMP-forming) (EC 6.3.2.1), encoded by Z0144.
- H(+) + L-aspartate(1-) <-> CO(2) + beta-alanine zwitterion in the intracellular. L-aspartate 1-carboxy-lyase (beta-alanine-forming) (EC 4.1.1.11, 4.1.1.15), encoded by Z2215 or Z4930 or Z0142.
- H2O + (R)-pantothenate <-> beta-alanine zwitterion + (R)-pantoate in the intracellular. Pantothenate amidohydrolase (EC 3.5.1.22), encoded by Z0144.
- H(+) + N-[(R)-4-phosphonatopantothenoyl]-L-cysteinate <-> CO(2) + D-pantetheine 4'-phosphate in the intracellular. N-[(R)-4'-Phosphopantothenoyl]-L-cysteine carboxy-lyase (EC 4.1.1.36), encoded by Z5063.
- H2O + holo-[acyl-carrier protein] <-> apo-[acyl-carrier protein] + D-pantetheine 4'-phosphate in the intracellular. [Acyl-carrier-protein] 4'-pantetheine-phosphohydrolase (EC 3.1.4.14), encoded by Z0503.
- CoA + apo-[acyl-carrier protein] <-> adenosine 3',5'-bisphosphate + holo-[acyl-carrier protein] in the intracellular. CoA:apo-[acyl-carrier-protein] pantetheinephosphotransferase (EC 2.7.8.-, 2.7.8.7), encoded by Z1544 or Z3844 or Z4867.
- H(+) + D-pantetheine 4'-phosphate + ADP <-> pantetheine + ATP in the intracellular. ATP:pantothenate 4'-phosphotransferase (EC 2.7.1.33, 2.7.1.34), encoded by Z5545.
- H(+) + ATP + D-pantetheine 4'-phosphate <-> diphosphate(3-) + 3'-dephospho-CoA(2-) in the intracellular. ATP:pantetheine-4'-phosphate adenylyltransferase (EC 2.7.7.3), encoded by Z5058.
- H(+) + CoA + ADP <-> ATP + 3'-dephospho-CoA(2-) in the intracellular. ATP:dephospho-CoA 3'-phosphotransferase (EC 2.7.1.24), encoded by Z0113.
- H2O + 3'-dephospho-CoA(2-) <-> 2 H(+) + AMP + D-pantetheine 4'-phosphate in the intracellular. Dephospho-CoA nucleotidohydrolase (EC 3.6.1.9), encoded by Z5058.
- H(+) + diphosphate(3-) + AMP + N-[(R)-4-phosphonatopantothenoyl]-L-cysteinate <-> ATP + (R)-4'-phosphopantothenate + L-cysteine zwitterion in the intracellular. (R)-4'-Phosphopantothenate:L-cysteine ligase (EC 6.3.2.5), encoded by Z5063.
- (R)-4'-phosphopantothenate + L-cysteine zwitterion + CTP(3-) <-> H(+) + diphosphate(3-) + CMP + N-[(R)-4-phosphonatopantothenoyl]-L-cysteinate in the intracellular. (R)-4'-Phosphopantothenate:L-cysteine ligase (EC 6.3.2.5), encoded by Z5063.
- H(+) + N-[(R)-4-phosphonatopantothenoyl]-L-cysteinate + ADP <-> ATP + N-[(R)-pantothenoyl]-L-cysteinate in the intracellular. ATP:pantothenate 4'-phosphotransferase (EC 2.7.1.33), encoded by Z5545.
- H(+) + (R)-4'-phosphopantothenate + ADP <-> ATP + (R)-pantothenate in the intracellular. ATP:pantothenate 4'-phosphotransferase (EC 2.7.1.33), encoded by Z5545.

Genes: Z4212, Z5281, Z3551, Z4997, Z5282, Z0087, Z0088, Z5164, Z5165, Z5279, Z5280, Z0144, Z2215, Z4930, Z0142, Z0113, Z1544, Z3844, Z4867, Z0503, Z5545, Z5063, Z0528, Z0145, Z5285, Z5058